Transport, Inner Membrane in an organism or community that the file does not name (part 2 of 2)
Subsystem of SRR9220007.asm1 (Gibbons-Lab/2021_microbiome_course_data), a genome-scale metabolic model of an organism or community that the file does not name. It holds 197 reactions and 107 genes.
The model file names no subsystems; reactions are grouped by the subsystem or pathway that their identifiers have in BiGG, VMH, KEGG or MetaCyc, so a group may be only a fragment of its pathway.

- ATP [cytosol] + H2O [cytosol] + Ornithine [periplasm] -> ADP [cytosol] + H+ [cytosol] + Ornithine [cytosol] + Phosphate [cytosol]. Ornithine transport via ABC system (periplasm) (EC 3.6.3.21), encoded by k141_5_130 or k141_5_175 or (k141_7_6 and k141_7_7) or (k141_5_130 and k141_5_237 and k141_7_6) or (k141_5_130 and k141_7_6 and k141_7_8) or (k141_5_126 and k141_5_130 and k141_5_237 and k141_5_33). Rhea 29883, 29884; MetaNetX MNXR102222.
- ATP [cytosol] + H2O [cytosol] + 1,2-didodecanoyl-sn-glycerol 3-phosphate [cytosol] -> ADP [cytosol] + H+ [cytosol] + 1,2-didodecanoyl-sn-glycerol 3-phosphate [periplasm] + Phosphate [cytosol]. Phosphatidate transport via ABC system (n-C12:0, periplasm), encoded by k141_25_13 or k141_25_14. MetaNetX MNXR102304.
- ATP [cytosol] + H2O [cytosol] + 1,2-ditetradecanoyl-sn-glycerol 3-phosphate [cytosol] -> ADP [cytosol] + H+ [cytosol] + 1,2-ditetradecanoyl-sn-glycerol 3-phosphate [periplasm] + Phosphate [cytosol]. Phosphatidate transport via ABC system (n-C14:0, periplasm), encoded by k141_25_13 or k141_25_14. MetaNetX MNXR102305.
- ATP [cytosol] + H2O [cytosol] + 1,2-ditetradec-7-enoyl-sn-glycerol 3-phosphate [cytosol] -> ADP [cytosol] + H+ [cytosol] + 1,2-ditetradec-7-enoyl-sn-glycerol 3-phosphate [periplasm] + Phosphate [cytosol]. Phosphatidate transport via ABC system (n-C14:1, periplasm), encoded by k141_25_13 or k141_25_14. MetaNetX MNXR102306.
- ATP [cytosol] + H2O [cytosol] + 1,2-dihexadecanoyl-sn-glycerol 3-phosphate [cytosol] -> ADP [cytosol] + H+ [cytosol] + 1,2-dihexadecanoyl-sn-glycerol 3-phosphate [periplasm] + Phosphate [cytosol]. Phosphatidate transport via ABC system (n-C16:0, periplasm), encoded by k141_25_13 or k141_25_14. MetaNetX MNXR102307.
- ATP [cytosol] + H2O [cytosol] + 1,2-dihexadec-9-enoyl-sn-glycerol 3-phosphate [cytosol] -> ADP [cytosol] + H+ [cytosol] + 1,2-dihexadec-9-enoyl-sn-glycerol 3-phosphate [periplasm] + Phosphate [cytosol]. Phosphatidate transport via ABC system (n-C16:1, periplasm), encoded by k141_25_13 or k141_25_14. MetaNetX MNXR102308.
- ATP [cytosol] + H2O [cytosol] + 1,2-dioctadecanoyl-sn-glycerol 3-phosphate [cytosol] -> ADP [cytosol] + H+ [cytosol] + 1,2-dioctadecanoyl-sn-glycerol 3-phosphate [periplasm] + Phosphate [cytosol]. Phosphatidate transport via ABC system (n-C18:0, periplasm), encoded by k141_25_13 or k141_25_14. MetaNetX MNXR102309.
- ATP [cytosol] + H2O [cytosol] + 1,2-dioctadec-11-enoyl-sn-glycerol 3-phosphate [cytosol] -> ADP [cytosol] + H+ [cytosol] + 1,2-dioctadec-11-enoyl-sn-glycerol 3-phosphate [periplasm] + Phosphate [cytosol]. Phosphatidate transport via ABC system (n-C18:1, periplasm), encoded by k141_25_13 or k141_25_14. MetaNetX MNXR102310.
- ATP [cytosol] + H2O [cytosol] + Phosphatidylethanolamine (didodecanoyl, n-C12:0) [cytosol] -> ADP [cytosol] + H+ [cytosol] + Phosphatidylethanolamine (didodecanoyl, n-C12:0) [periplasm] + Phosphate [cytosol]. Phosphatidylethanolamine transport via ABC system (n-C12:0, periplasm), encoded by k141_25_13 or k141_25_14. MetaNetX MNXR102441.
- ATP [cytosol] + H2O [cytosol] + Phosphatidylethanolamine (ditetradecanoyl, n-C14:0) [cytosol] -> ADP [cytosol] + H+ [cytosol] + Phosphatidylethanolamine (ditetradecanoyl, n-C14:0) [periplasm] + Phosphate [cytosol]. Phosphatidylethanolamine transport via ABC system (n-C14:0, periplasm), encoded by k141_25_13 or k141_25_14. MetaNetX MNXR102442.
- ATP [cytosol] + H2O [cytosol] + Phosphatidylethanolamine (ditetradec-7-enoyl, n-C14:1) [cytosol] -> ADP [cytosol] + H+ [cytosol] + Phosphatidylethanolamine (ditetradec-7-enoyl, n-C14:1) [periplasm] + Phosphate [cytosol]. Phosphatidylethanolamine transport via ABC system (n-C14:1, periplasm), encoded by k141_25_13 or k141_25_14. MetaNetX MNXR102443.
- ATP [cytosol] + H2O [cytosol] + Phosphatidylethanolamine (dihexadecanoyl, n-C16:0) [cytosol] -> ADP [cytosol] + H+ [cytosol] + Phosphatidylethanolamine (dihexadecanoyl, n-C16:0) [periplasm] + Phosphate [cytosol]. Phosphatidylethanolamine transport via ABC system (n-C16:0, periplasm), encoded by k141_25_13 or k141_25_14. MetaNetX MNXR102444.
- ATP [cytosol] + H2O [cytosol] + Phosphatidylethanolamine (dihexadec-9enoyl, n-C16:1) [cytosol] -> ADP [cytosol] + H+ [cytosol] + Phosphatidylethanolamine (dihexadec-9enoyl, n-C16:1) [periplasm] + Phosphate [cytosol]. Phosphatidylethanolamine transport via ABC system (n-C16:1, periplasm), encoded by k141_25_13 or k141_25_14. MetaNetX MNXR102445.
- ATP [cytosol] + H2O [cytosol] + Phosphatidylethanolamine (dioctadecanoyl, n-C18:0) [cytosol] -> ADP [cytosol] + H+ [cytosol] + Phosphatidylethanolamine (dioctadecanoyl, n-C18:0) [periplasm] + Phosphate [cytosol]. Phosphatidylethanolamine transport via ABC system (n-C18:0, periplasm), encoded by k141_25_13 or k141_25_14. MetaNetX MNXR102450.
- ATP [cytosol] + H2O [cytosol] + Phosphatidylethanolamine (dioctadec-11-enoyl, n-C18:1) [cytosol] -> ADP [cytosol] + H+ [cytosol] + Phosphatidylethanolamine (dioctadec-11-enoyl, n-C18:1) [periplasm] + Phosphate [cytosol]. Phosphatidylethanolamine transport via ABC system (n-C18:1, periplasm), encoded by k141_25_13 or k141_25_14. MetaNetX MNXR102459.
- ATP [cytosol] + H2O [cytosol] + Phosphatidylglycerol (didodecanoyl, n-C12:0) [cytosol] -> ADP [cytosol] + H+ [cytosol] + Phosphatidylglycerol (didodecanoyl, n-C12:0) [periplasm] + Phosphate [cytosol]. Phosphatidylglycerol transport via ABC system (n-C12:0, periplasm), encoded by k141_25_13 or k141_25_14. MetaNetX MNXR102516.
- ATP [cytosol] + H2O [cytosol] + Phosphatidylglycerol (ditetradecanoyl, n-C14:0) [cytosol] -> ADP [cytosol] + H+ [cytosol] + Phosphatidylglycerol (ditetradecanoyl, n-C14:0) [periplasm] + Phosphate [cytosol]. Phosphatidylglycerol transport via ABC system (n-C14:0, periplasm), encoded by k141_25_13 or k141_25_14. MetaNetX MNXR102517.
- ATP [cytosol] + H2O [cytosol] + Phosphatidylglycerol (ditetradec-7-enoyl, n-C14:1) [cytosol] -> ADP [cytosol] + H+ [cytosol] + Phosphatidylglycerol (ditetradec-7-enoyl, n-C14:1) [periplasm] + Phosphate [cytosol]. Phosphatidylglycerol transport via ABC system (n-C14:1, periplasm), encoded by k141_25_13 or k141_25_14. MetaNetX MNXR102518.
- ATP [cytosol] + H2O [cytosol] + Phosphatidylglycerol (dihexadecanoyl, n-C16:0) [cytosol] -> ADP [cytosol] + H+ [cytosol] + Phosphatidylglycerol (dihexadecanoyl, n-C16:0) [periplasm] + Phosphate [cytosol]. Phosphatidylglycerol transport via ABC system (n-C16:0, periplasm), encoded by k141_25_13 or k141_25_14. MetaNetX MNXR102519.
- ATP [cytosol] + H2O [cytosol] + Phosphatidylglycerol (dihexadec-9-enoyl, n-C16:1) [cytosol] -> ADP [cytosol] + H+ [cytosol] + Phosphatidylglycerol (dihexadec-9-enoyl, n-C16:1) [periplasm] + Phosphate [cytosol]. Phosphatidylglycerol transport via ABC system (n-C16:1, periplasm), encoded by k141_25_13 or k141_25_14. MetaNetX MNXR102520.
- ATP [cytosol] + H2O [cytosol] + Phosphatidylglycerol (dioctadecanoyl, n-C18:0) [cytosol] -> ADP [cytosol] + H+ [cytosol] + Phosphatidylglycerol (dioctadecanoyl, n-C18:0) [periplasm] + Phosphate [cytosol]. Phosphatidylglycerol transport via ABC system (n-C18:0, periplasm), encoded by k141_25_13 or k141_25_14. MetaNetX MNXR102521.
- ATP [cytosol] + H2O [cytosol] + Phosphatidylglycerol (dioctadec-11-enoyl, n-C18:1) [cytosol] -> ADP [cytosol] + H+ [cytosol] + Phosphatidylglycerol (dioctadec-11-enoyl, n-C18:1) [periplasm] + Phosphate [cytosol]. Phosphatidylglycerol transport via ABC system (n-C18:1, periplasm), encoded by k141_25_13 or k141_25_14. MetaNetX MNXR102524.
- ATP [cytosol] + H2O [cytosol] + Phosphatidylglycerophosphate (didodecanoyl, n-C12:0) [cytosol] -> ADP [cytosol] + H+ [cytosol] + Phosphatidylglycerophosphate (didodecanoyl, n-C12:0) [periplasm] + Phosphate [cytosol]. Phosphatidylglycerophosphate transport via ABC system (n-C12:0, periplasm), encoded by k141_25_13 or k141_25_14. MetaNetX MNXR102550.
- ATP [cytosol] + H2O [cytosol] + Phosphatidylglycerophosphate (ditetradecanoyl, n-C14:0) [cytosol] -> ADP [cytosol] + H+ [cytosol] + Phosphatidylglycerophosphate (ditetradecanoyl, n-C14:0) [periplasm] + Phosphate [cytosol]. Phosphatidylglycerophosphate transport via ABC system (n-C14:0, periplasm), encoded by k141_25_13 or k141_25_14. MetaNetX MNXR102551.
- ATP [cytosol] + H2O [cytosol] + Phosphatidylglycerophosphate (ditetradec-7-enoyl, n-C14:1) [cytosol] -> ADP [cytosol] + H+ [cytosol] + Phosphatidylglycerophosphate (ditetradec-7-enoyl, n-C14:1) [periplasm] + Phosphate [cytosol]. Phosphatidylglycerophosphate transport via ABC system (n-C14:1, periplasm), encoded by k141_25_13 or k141_25_14. MetaNetX MNXR102552.
- ATP [cytosol] + H2O [cytosol] + Phosphatidylglycerophosphate (dihexadecanoyl, n-C16:0) [cytosol] -> ADP [cytosol] + H+ [cytosol] + Phosphatidylglycerophosphate (dihexadecanoyl, n-C16:0) [periplasm] + Phosphate [cytosol]. Phosphatidylglycerophosphate transport via ABC system (n-C16:0, periplasm), encoded by k141_25_13 or k141_25_14. MetaNetX MNXR102553.
- ATP [cytosol] + H2O [cytosol] + Phosphatidylglycerophosphate (dihexadec-9-enoyl, n-C16:1) [cytosol] -> ADP [cytosol] + H+ [cytosol] + Phosphatidylglycerophosphate (dihexadec-9-enoyl, n-C16:1) [periplasm] + Phosphate [cytosol]. Phosphatidylglycerophosphate transport via ABC system (n-C16:1, periplasm), encoded by k141_25_13 or k141_25_14. MetaNetX MNXR102554.
- ATP [cytosol] + H2O [cytosol] + Phosphatidylglycerophosphate (dioctadecanoyl, n-C18:0) [cytosol] -> ADP [cytosol] + H+ [cytosol] + Phosphatidylglycerophosphate (dioctadecanoyl, n-C18:0) [periplasm] + Phosphate [cytosol]. Phosphatidylglycerophosphate transport via ABC system (n-C18:0, periplasm), encoded by k141_25_13 or k141_25_14. MetaNetX MNXR102555.
- ATP [cytosol] + H2O [cytosol] + Phosphatidylglycerophosphate (dioctadec-11-enoyl, n-C18:1) [cytosol] -> ADP [cytosol] + H+ [cytosol] + Phosphatidylglycerophosphate (dioctadec-11-enoyl, n-C18:1) [periplasm] + Phosphate [cytosol]. Phosphatidylglycerophosphate transport via ABC system (n-C18:1, periplasm), encoded by k141_25_13 or k141_25_14. MetaNetX MNXR102558.
- Sodium [periplasm] + Propionate (n-C3:0) [periplasm] -> Sodium [cytosol] + Propionate (n-C3:0) [cytosol]. Na+/Propionate symporter (periplasm), encoded by k141_22_49. MetaNetX MNXR103093.
- ATP [cytosol] + H2O [cytosol] + L-Proline [periplasm] -> ADP [cytosol] + H+ [cytosol] + Phosphate [cytosol] + L-Proline [cytosol]. L-proline transport via ABC system (periplasm), encoded by k141_26_217 or k141_5_36 or k141_5_46 or (k141_10_10 and k141_26_217) or (k141_5_127 and k141_5_31 and k141_7_7) or (k141_22_90 and k141_22_91 and k141_22_92 and k141_22_93 and k141_22_94). Rhea 29815, 29816; MetaNetX MNXR103210.
- H+ [periplasm] + L-Proline [periplasm] -> H+ [cytosol] + L-Proline [cytosol]. L-proline reversible transport via proton symport (periplasm), encoded by k141_22_117 or k141_5_120. Rhea 28963, 28964; MetaNetX MNXR103211.
- Sodium [periplasm] + L-Proline [periplasm] -> Sodium [cytosol] + L-Proline [cytosol]. Na+/Proline-L symporter (periplasm), encoded by k141_22_49. Rhea 28967, 28968; MetaNetX MNXR103197.
- ATP [cytosol] + H2O [cytosol] + Putrescine [periplasm] -> ADP [cytosol] + H+ [cytosol] + Phosphate [cytosol] + Putrescine [cytosol]. Putrescine transport via ABC system (periplasm) (EC 3.6.3.31), encoded by k141_22_20 or k141_22_250 or (k141_22_20 and k141_22_22) or (k141_22_21 and k141_22_22) or (k141_22_112 and k141_22_20 and k141_22_22) or (k141_22_20 and k141_22_21 and k141_22_22) or (k141_22_20 and k141_22_22 and k141_6_2) or (k141_22_21 and k141_22_22 and k141_26_60). Rhea 29995, 29996; MetaNetX MNXR103338.
- H+ [periplasm] + Putrescine [periplasm] -> H+ [cytosol] + Putrescine [cytosol]. Putrescine transport in via proton symport, encoded by k141_5_22. Rhea 28891, 28892; MetaNetX MNXR103340.
- Quinate [periplasm] <-> Quinate [cytosol]. Quinate transport (periplasm), no gene assigned. Rhea 35195, 35196; MetaNetX MNXR103397.
- H+ [periplasm] + Quinate [periplasm] -> H+ [cytosol] + Quinate [cytosol]. Quinateproton symport transport, encoded by k141_5_120. MetaNetX MNXR103399.
- 3 Hydroxy 4Z decenic acid [periplasm] <-> 3 Hydroxy 4Z decenic acid [cytosol]. R 3 Hydroxy acid transport diffusion C101   periplasm, no gene assigned.
- 3 Hydroxypentanoic acid [periplasm] <-> 3 Hydroxypentanoic acid [cytosol]. R 3 Hydroxy acid transport diffusion C50   periplasm, no gene assigned.
- 3 hydroxyoctanoic acid [periplasm] <-> 3 hydroxyoctanoic acid [cytosol]. R 3 Hydroxy acid transport diffusion C80   periplasm, no gene assigned.
- ATP [cytosol] + H2O [cytosol] + D-Ribose [periplasm] -> ADP [cytosol] + H+ [cytosol] + Phosphate [cytosol] + D-Ribose [cytosol]. D-ribose transport via ABC system (periplasm) (EC 3.6.3.17), encoded by k141_26_211 or k141_26_224 or (k141_14_19 and k141_26_211) or (k141_14_19 and k141_5_504). Rhea 29903, 29904; MetaNetX MNXR104034.
- ATP [cytosol] + H2O [cytosol] + Salmochelin-S4 [cytosol] -> ADP [cytosol] + H+ [cytosol] + Phosphate [cytosol] + Salmochelin-S4 [periplasm]. Salmochelin S4 transport via ABC system periplasm, encoded by k141_25_14. MetaNetX MNXR104260.
- Sodium [periplasm] + L-Serine [periplasm] -> Sodium [cytosol] + L-Serine [cytosol]. L-serine via sodium symport (periplasm), encoded by k141_7_3. Rhea 29575, 29576; MetaNetX MNXR104346.
- H+ [periplasm] + Shikimate [periplasm] -> H+ [cytosol] + Shikimate [cytosol]. Shikimate transport in via proton symport (periplasm), encoded by k141_22_103 or k141_5_120. Rhea 28971, 28972; MetaNetX MNXR104393.
- ATP [cytosol] + H2O [cytosol] + Sulfite [periplasm] -> ADP [cytosol] + H+ [cytosol] + Phosphate [cytosol] + Sulfite [cytosol]. Sulfite transport via ABC system (periplasm), encoded by k141_20_37 or (k141_14_31 and k141_22_21 and k141_22_250). MetaNetX MNXR104458.
- Phosphoenolpyruvate [cytosol] + Sucrose [periplasm] -> Pyruvate [cytosol] + Sucrose 6-phosphate [cytosol]. Sucrose transport via PEP:Pyr  (periplasm), encoded by k141_22_227. MetaNetX MNXR104643.
- ATP [cytosol] + H2O [cytosol] + L-Threonine [periplasm] -> ADP [cytosol] + H+ [cytosol] + Phosphate [cytosol] + L-Threonine [cytosol]. L-threonine transport via ABC system (periplasm), encoded by k141_7_29 and k141_7_30 and k141_7_31 and k141_7_32. MetaNetX MNXR104849.
- Sodium [periplasm] + L-Threonine [periplasm] -> Sodium [cytosol] + L-Threonine [cytosol]. L-threonine  via sodium symport (periplasm), encoded by k141_7_3. MetaNetX MNXR104842.
- 2 4 6 Trinitrotoluene [periplasm] -> 2 4 6 Trinitrotoluene [cytosol]. Trinitrotoluene transport via diffusion  periplasm to cytosol  irreversible, no gene assigned.
- Phosphoenolpyruvate [cytosol] + Trehalose [periplasm] -> Pyruvate [cytosol] + Alpha,alpha'-Trehalose 6-phosphate [cytosol]. Trehalose transport via PEP:Pyr PTS (periplasm) (EC 2.7.1.69), encoded by k141_22_227 or k141_22_426. MetaNetX MNXR104931.
- 4-Hydroxybenzoate [periplasm] + H+ [periplasm] -> 4-Hydroxybenzoate [cytosol] + H+ [cytosol]. UHBZ1t LPAREN pp RPAREN, encoded by k141_26_113. MetaNetX MNXR105109.
- H+ [periplasm] + Urate [periplasm] -> H+ [cytosol] + Urate [cytosol]. Uric acid transporter, encoded by k141_5_261.
- H+ [periplasm] + Uracil [periplasm] -> H+ [cytosol] + Uracil [cytosol]. Uracil transport in via proton symport (periplasm), encoded by k141_5_171 or k141_5_261. Rhea 29239, 29240; MetaNetX MNXR105148.
- Urea [periplasm] <-> Urea [cytosol]. Urea transport via facilitate diffusion (periplasm), encoded by k141_15_37. Rhea 32799, 32800; MetaNetX MNXR105156.
- ATP [cytosol] + H2O [cytosol] + L-Valine [periplasm] -> ADP [cytosol] + H+ [cytosol] + Phosphate [cytosol] + L-Valine [cytosol]. L-valine transport via ABC system (periplasm), encoded by (k141_5_127 and k141_5_31 and k141_7_7) or (k141_7_29 and k141_7_30 and k141_7_31 and k141_7_32). Rhea 29803, 29804; MetaNetX MNXR105187.
- H+ [periplasm] + Xanthine [periplasm] -> H+ [cytosol] + Xanthine [cytosol]. Xanthine transport in via proton symport (periplasm), encoded by k141_5_171 or k141_5_261. Rhea 29663, 29664; MetaNetX MNXR105227.
- ATP [cytosol] + H2O [cytosol] + D-Xylose [periplasm] -> ADP [cytosol] + H+ [cytosol] + Phosphate [cytosol] + D-Xylose [cytosol]. D-xylose transport via ABC system (periplasm), encoded by k141_26_211. Rhea 29899, 29900; MetaNetX MNXR105268.
- H+ [periplasm] + D-Xylose [periplasm] -> H+ [cytosol] + D-Xylose [cytosol]. D-xylose transport in via proton symport (periplasm), encoded by k141_26_113. Rhea 28959, 28960; MetaNetX MNXR105271.
- ATP [cytosol] + H2O [cytosol] + (2R,4S)-2-methyl-2,3,3,4-tetrahydroxytetrahydrofuran [periplasm] -> ADP [cytosol] + H+ [cytosol] + (2R,4S)-2-methyl-2,3,3,4-tetrahydroxytetrahydrofuran [cytosol] + Phosphate [cytosol]. Autoinducer-2 ABC transporter, encoded by k141_26_211.
- (2R,4S)-2-methyl-2,3,3,4-tetrahydroxytetrahydrofuran [cytosol] -> (2R,4S)-2-methyl-2,3,3,4-tetrahydroxytetrahydrofuran [periplasm]. Quorum signal AI-2 exporter, no gene assigned.
- L-Arabinose [periplasm] + H+ [periplasm] -> L-Arabinose [cytosol] + H+ [cytosol]. L-arabinose transport via proton symport (periplasm), no gene assigned. MetaNetX MNXR95936.
- L-Arabinose [cytosol] + H+ [periplasm] -> L-Arabinose [periplasm] + H+ [cytosol]. L-arabinose transport via proton antiport (periplasm), encoded by k141_26_59 or k141_5_134. MetaNetX MNXR95937.
- Cadmium [cytosol] + H+ [periplasm] + Potassium [periplasm] -> Cadmium [periplasm] + H+ [cytosol] + Potassium [cytosol]. Cadmium (Cd+2) transport out via proton antiport (periplasm), encoded by k141_26_69. MetaNetX MNXR96498.
- Potassium [cytosol] + Ammonium [periplasm] -> Potassium [periplasm] + Ammonium [cytosol]. Ammonium transport out via K+ antiport (periplasm), encoded by k141_22_166. MetaNetX MNXR101952.
- Co2+ [cytosol] + H+ [periplasm] + Potassium [periplasm] -> Co2+ [periplasm] + H+ [cytosol] + Potassium [cytosol]. Cobalt transport out via proton antiporter (periplasm), encoded by k141_26_69. MetaNetX MNXR96822.
- ATP [cytosol] + H2O [cytosol] + Potassium [periplasm] -> ADP [cytosol] + H+ [periplasm] + Potassium [cytosol] + Phosphate [cytosol]. H+/K+ gastric/non-gastric P-ATPase and ABC ATPase (periplasm) (EC 3.6.3.10, 3.6.3.12), encoded by k141_22_156 and k141_22_157 and k141_22_158. Rhea 16777, 16778; MetaNetX MNXR100657.
- H+ [periplasm] + Potassium [periplasm] + Nickel [cytosol] -> H+ [cytosol] + Potassium [cytosol] + Nickel [periplasm]. Nickel transport out via antiport (periplasm), encoded by k141_26_69. MetaNetX MNXR101957.
- H+ [periplasm] + Potassium [periplasm] + Zinc [cytosol] -> H+ [cytosol] + Potassium [cytosol] + Zinc [periplasm]. Zinc transport out via antiport (periplasm), encoded by k141_26_69. MetaNetX MNXR105279.
- ATP [cytosol] + Choline [periplasm] + H2O [cytosol] -> ADP [cytosol] + Choline [cytosol] + H+ [cytosol] + Phosphate [cytosol]. Choline transport via ABC system (periplasm), encoded by k141_7_14. Rhea 38715, 38716; MetaNetX MNXR96691.
- Choline [cytosol] + H+ [periplasm] -> Choline [periplasm] + H+ [cytosol]. Choline transport via proton antiport (periplasm), no gene assigned.
- ATP [cytosol] + D-Carnitine [periplasm] + H2O [cytosol] -> ADP [cytosol] + D-Carnitine [cytosol] + H+ [cytosol] + Phosphate [cytosol]. D-carnitine transport via ABC system (periplasm), encoded by k141_26_217 or k141_5_36 or (k141_10_10 and k141_26_217). MetaNetX MNXR96902.
- D-Carnitine [cytosol] + L-Carnitine [periplasm] -> D-Carnitine [periplasm] + L-Carnitine [cytosol]. L-carnitine/D-carnitine antiporter (periplasm), no gene assigned. MetaNetX MNXR96909.
- D-Carnitine [periplasm] + H+ [periplasm] -> D-Carnitine [cytosol] + H+ [cytosol]. D-carnitine outward transport (H+ antiport), encoded by k141_5_120. MetaNetX MNXR96903.
- ATP [cytosol] + Chromate [periplasm] + H2O [cytosol] -> ADP [cytosol] + Chromate [cytosol] + H+ [cytosol] + Phosphate [cytosol]. Chromate transport via ABC system (periplasm), encoded by k141_20_37 or (k141_14_31 and k141_22_21 and k141_22_250). MetaNetX MNXR96912.
- Chromate [cytosol] + H+ [periplasm] -> Chromate [periplasm] + H+ [cytosol]. Chromate transport out via proton antiport (cytoplasm to periplasm), no gene assigned. MetaNetX MNXR96913.
- ATP [cytosol] + L-Cysteine [cytosol] + H2O [cytosol] -> ADP [cytosol] + L-Cysteine [periplasm] + H+ [cytosol] + Phosphate [cytosol]. L-cysteine export via ABC system (cytoplasm to periplasm) (EC 3.6.3.21), encoded by k141_15_99 or (k141_15_99 and k141_5_266). Rhea 29783, 29784; MetaNetX MNXR97026.
- ATP [cytosol] + L-Cysteine [periplasm] + H2O [cytosol] -> ADP [cytosol] + L-Cysteine [cytosol] + H+ [cytosol] + Phosphate [cytosol]. L-cysteine uptake via ABC system (periplasm) (EC 3.6.3.21), encoded by k141_5_235 and k141_5_236 and k141_5_237. Rhea 29783, 29784; MetaNetX MNXR97025.
- ATP [cytosol] + Glycine betaine [periplasm] + H2O [cytosol] -> ADP [cytosol] + Glycine betaine [cytosol] + H+ [cytosol] + Phosphate [cytosol]. Glycine betaine transport via ABC system (periplasm), encoded by k141_5_36 or k141_7_14. Rhea 32783, 32784; MetaNetX MNXR100314.
- Glycine betaine [cytosol] + H+ [periplasm] -> Glycine betaine [periplasm] + H+ [cytosol]. Glycine betaine transport via proton antiport (periplasm), no gene assigned.
- Glycine betaine [periplasm] + H+ [periplasm] -> Glycine betaine [cytosol] + H+ [cytosol]. Glycine betaine transport via proton symport (periplasm), encoded by k141_5_120. MetaNetX MNXR100315.
- Glycine [periplasm] + H+ [periplasm] -> Glycine [cytosol] + H+ [cytosol]. Glycine transport in via proton symport (periplasm), encoded by k141_22_125. Rhea 28899, 28900; MetaNetX MNXR100368.
- Glycine [cytosol] <-> Glycine [periplasm]. Glycine transport via facillitated diffusion, encoded by k141_15_37.
- ATP [cytosol] + Reduced glutathione [cytosol] + H2O [cytosol] -> ADP [cytosol] + Reduced glutathione [periplasm] + H+ [cytosol] + Phosphate [cytosol]. Glutathione export via ABC system (cytoplasm to periplasm), encoded by k141_15_99 or k141_25_13 or (k141_15_99 and k141_5_266). Rhea 29787, 29788; MetaNetX MNXR100447.
- ATP [cytosol] + Reduced glutathione [periplasm] + H2O [cytosol] -> ADP [cytosol] + Reduced glutathione [cytosol] + H+ [cytosol] + Phosphate [cytosol]. Reduced glutathione via ABC system (periplasm), encoded by (k141_26_121 and k141_26_122 and k141_26_94) or (k141_26_120 and k141_26_121 and k141_26_122 and k141_26_94). Rhea 29787, 29788; MetaNetX MNXR100448.
- H+ [periplasm] + Lactose [cytosol] -> H+ [cytosol] + Lactose [periplasm]. Lactose transport via proton aniport (periplasm), encoded by k141_26_59 or k141_5_134. Rhea 28863, 28864; MetaNetX MNXR101026.
- H+ [periplasm] + Lactose [periplasm] -> H+ [cytosol] + Lactose [cytosol]. Lactose transport via proton symport (periplasm), encoded by k141_26_23. Rhea 28867, 28868; MetaNetX MNXR101025.
- H+ [periplasm] + Melibiose [periplasm] -> H+ [cytosol] + Melibiose [cytosol]. Melibiose transport in via symport (periplasm), encoded by k141_13_42. MetaNetX MNXR138587.
- H+ [periplasm] + Melibiose [cytosol] -> H+ [cytosol] + Melibiose [periplasm]. Melibiose transport in via antiport (periplasm), encoded by k141_26_59 or k141_5_134. MetaNetX MNXR138588.
- H+ [periplasm] + L-Phenylalanine [periplasm] -> H+ [cytosol] + L-Phenylalanine [cytosol]. L-phenylalanine reversible transport via proton symport (periplasm), encoded by k141_22_117 or k141_22_82. Rhea 28923, 28924; MetaNetX MNXR102635.
- L-Phenylalanine [cytosol] -> L-Phenylalanine [periplasm]. L-phenylalanine transport out (periplasm), encoded by k141_22_82.
- ATP [cytosol] + H2O [cytosol] + Spermidine [periplasm] -> ADP [cytosol] + H+ [cytosol] + Phosphate [cytosol] + Spermidine [cytosol]. Spermidine transport via ABC system (periplasm) (EC 3.6.3.31), encoded by k141_22_20 or k141_22_250 or (k141_22_112 and k141_22_20 and k141_22_22) or (k141_22_20 and k141_22_22 and k141_6_2). Rhea 29999, 30000; MetaNetX MNXR104494.
- H+ [periplasm] + Spermidine [cytosol] -> H+ [cytosol] + Spermidine [periplasm]. Spermidine transport out via proton antiport (periplasm), no gene assigned. Rhea 28735, 28736; MetaNetX MNXR104497.
- H+ [periplasm] + L-Tryptophan [periplasm] -> H+ [cytosol] + L-Tryptophan [cytosol]. L-tryptophan reversible transport via proton symport (periplasm), encoded by k141_22_117 or k141_22_82. Rhea 28879, 28880; MetaNetX MNXR104950.
- L-Tryptophan [cytosol] -> L-Tryptophan [periplasm]. L-tryptophan transport out (periplasm), encoded by k141_22_82.
- H+ [periplasm] + L-Tyrosine [periplasm] -> H+ [cytosol] + L-Tyrosine [cytosol]. L-tyrosine reversible transport via proton symport (periplasm), encoded by k141_22_117 or k141_22_82. Rhea 28875, 28876; MetaNetX MNXR105003.
- L-Tyrosine [cytosol] -> L-Tyrosine [periplasm]. L-tyrosine transport out (periplasm), encoded by k141_22_82.